EMBL GEMs Kocuria palustris MU14 1: Valine, leucine, and isoleucine metabolism
Organism: Kocuria palustris MU14 1
15 reactions and 12 genes.
The model file names no subsystems; reactions are grouped by the subsystem or pathway that their identifiers have in BiGG, VMH, KEGG or MetaCyc, so a group may be only a fragment of its pathway.

- H+ + 2 Pyruvate -> (S)-2-Acetolactate + CO2 in the cytosol. Acetolactate synthase (EC 2.2.1.6), encoded by ilvN [WP_024290754_1] and WP_053447169.1.
- (R)-2,3-Dihydroxy-3-methylbutanoate + NADP+ <-> (S)-2-Acetolactate + H+ + NADPH in the cytosol. Ketol-acid reductoisomerase (2,3-dihydroxy-3-methylbutanoate) (EC 1.1.1.86), encoded by WP_024290753.1.
- (R)-2,3-Dihydroxy-3-methylbutanoate -> 3-Methyl-2-oxobutanoate + H2O in the cytosol. Dihydroxy-acid dehydratase (2,3-dihydroxy-3-methylbutanoate) (EC 4.2.1.9), encoded by WP_053446652.1 or WP_053447975.1.
- 3-Methyl-2-oxobutanoate + Acetyl-CoA + H2O -> 3-Carboxy-3-hydroxy-4-methylpentanoate + CoA + H+ in the cytosol. 2-isopropylmalate synthase (EC 2.3.3.13), encoded by WP_053447345.1.
- 2-Isopropylmaleate + H2O <-> 3-Carboxy-3-hydroxy-4-methylpentanoate in the cytosol. 2-isopropylmalate hydratase (EC 4.2.1.33), encoded by leuD [WP_006215048_1] and WP_053447175.1.
- 2-Oxoglutarate + L-Valine <-> 3-Methyl-2-oxobutanoate + L-Glutamate in the cytosol. Valine transaminase (EC 2.6.1.6), encoded by WP_053447172.1.
- 2-Oxoglutarate + L-Isoleucine <-> (S)-3-Methyl-2-oxopentanoate + L-Glutamate in the cytosol. Isoleucine transaminase (EC 2.6.1.42), encoded by WP_053447172.1.
- 2-Oxoglutarate + L-Leucine <-> 4-Methyl-2-oxopentanoate + L-Glutamate in the cytosol. Leucine transaminase (EC 2.6.1.67), encoded by WP_053447172.1.
- 3-Carboxy-2-hydroxy-4-methylpentanoate + NAD+ -> 3-Carboxy-4-methyl-2-oxopentanoate + H+ + NADH in the cytosol. 3-isopropylmalate dehydrogenase (EC 1.1.1.85), encoded by WP_053447171.1.
- 3-Carboxy-4-methyl-2-oxopentanoate + H+ -> 4-Methyl-2-oxopentanoate + CO2 in the cytosol. 2-Oxo-4-methyl-3-carboxypentanoate decarboxylation (EC 1.1.1.85), spontaneous (no gene).
- 3-Carboxy-2-hydroxy-4-methylpentanoate <-> 2-Isopropylmaleate + H2O in the cytosol. 3-isopropylmalate dehydratase (EC 4.2.1.33), encoded by leuD [WP_006215048_1] and WP_053447175.1.
- L-Threonine -> 2-Oxobutanoate + Ammonium in the cytosol. L-threonine deaminase (EC 4.3.1.19), encoded by ilvA [WP_024289979_1] or WP_053448111.1.
- 2-Oxobutanoate + H+ + Pyruvate -> (S)-2-Aceto-2-hydroxybutanoate + CO2 in the cytosol. 2-aceto-2-hydroxybutanoate synthase (EC 2.2.1.6), no gene assigned.
- (S)-2-Aceto-2-hydroxybutanoate + H+ + NADPH <-> (R)-2,3-Dihydroxy-3-methylpentanoate + NADP+ in the cytosol. Ketol-acid reductoisomerase (2-Acetolactate) (EC 1.1.1.86), encoded by WP_024290753.1.
- (R)-2,3-Dihydroxy-3-methylpentanoate -> (S)-3-Methyl-2-oxopentanoate + H2O in the cytosol. Dihydroxy-acid dehydratase (2,3-dihydroxy-3-methylpentanoate) (EC 4.2.1.9), encoded by WP_053446652.1 or WP_053447975.1.

Genes: ilvN, WP_053447169.1, WP_053446652.1, WP_053447975.1, WP_053447172.1, WP_053447171.1, leuD, WP_053447175.1, WP_053447345.1, WP_024290753.1, ilvA, WP_053448111.1